One subsystem of 1350_or_mb1_mdr_rdr_dp_mb2_lib_bz_fix (JorgeAEP/JorgeEspejel_MasterThesis), a genome-scale metabolic model of an organism or community that the file does not name: 79 reactions and 17 genes.
The model file names no subsystems; reactions are grouped by the subsystem or pathway that their identifiers have in BiGG, VMH, KEGG or MetaCyc, so a group may be only a fragment of its pathway.

- 2-Acyl-sn-glycero-3-phosphoethanolamine (n-C12:0) + ATP + Dodecanoate (n-C12:0) -> AMP + Phosphatidylethanolamine (didodecanoyl, n-C12:0) + Diphosphate in the cytosol. 2-acyl-glycerophospho-ethanolamine acyltransferase (n-C12:0), encoded by PHODBB_03272. MetaNetX MNXR94757.
- 2-Acyl-sn-glycero-3-phosphoglycerol (n-C12:0) + ATP + Dodecanoate (n-C12:0) -> AMP + Phosphatidylglycerol (didodecanoyl, n-C12:0) + Diphosphate in the cytosol. 2-acyl-glycerophospho-glycerol acyltransferase (n-C12:0), encoded by PHODBB_03272. MetaNetX MNXR94771.
- 2-Acyl-sn-glycero-3-phosphoglycerol (n-C16:1) + ATP + Hexadecenoate (n-C16:1) -> AMP + Phosphatidylglycerol (dihexadec-9-enoyl, n-C16:1) + Diphosphate in the cytosol. 2-acyl-glycerophospho-glycerol acyltransferase (n-C16:1), encoded by PHODBB_03272. MetaNetX MNXR94775.
- 2-Acyl-sn-glycero-3-phosphoglycerol (n-C18:1) + ATP + Octadecenoate (n-C18:1) -> AMP + Phosphatidylglycerol (dioctadec-11-enoyl, n-C18:1) + Diphosphate in the cytosol. 2-acyl-glycerophospho-glycerol acyltransferase (n-C18:1), encoded by PHODBB_03272. MetaNetX MNXR94777.
- Dodecanoyl-ACP (n-C12:0ACP) + H+ + Phosphate -> Acyl carrier protein + Dodecanoly-phosphate (n-C12:0) in the cytosol. Acyl-(acyl carrier protein):phosphate acyltransferase (C12:0), encoded by PHODBB_00313. MetaNetX MNXR95395.
- Dodecanoly-phosphate (n-C12:0) + Glycerol 3-phosphate -> 1-dodecanoyl-sn-glycerol 3-phosphate + H+ + Phosphate in the cytosol. Acyl-phosphate:glycerol-3-phosphate acyltransferase (C12:0), no gene assigned. MetaNetX MNXR95869.
- 1-dodecanoyl-sn-glycerol 3-phosphate + Dodecanoyl-ACP (n-C12:0ACP) -> Acyl carrier protein + 1,2-didodecanoyl-sn-glycerol 3-phosphate in the cytosol. 1-tetradecanoyl-sn-glycerol 3-phosphate O-acyltransferase (n-C12:0) (EC 2.3.1.51), encoded by PHODBB_00706. MetaNetX MNXR95558.
- H+ + Myristoyl-ACP (n-C14:0ACP) + Phosphate -> Acyl carrier protein + Tetradecanoyl-phosphate (n-C14:0) in the cytosol. Acyl-(acyl carrier protein):phosphate acyltransferase (C14:0), encoded by PHODBB_00313. MetaNetX MNXR95396.
- H2O + Tetradecanoyl-phosphate (n-C14:0) -> 2 H+ + Phosphate + Tetradecanoate (n-C14:0) in the cytosol. Acylphosphatase (C14:0), no gene assigned. MetaNetX MNXR95877.
- 2-Acyl-sn-glycero-3-phosphoglycerol (n-C14:0) + ATP + Tetradecanoate (n-C14:0) -> AMP + Phosphatidylglycerol (ditetradecanoyl, n-C14:0) + Diphosphate in the cytosol. 2-acyl-glycerophospho-glycerol acyltransferase (n-C14:0), encoded by PHODBB_03272. MetaNetX MNXR94772.
- H+ + Phosphate + Cis-tetradec-7-enoyl-[acyl-carrier protein] (n-C14:1) -> Acyl carrier protein + Tetradecanoyl-phosphate (n-C14:1) in the cytosol. Acyl-(acyl carrier protein):phosphate acyltransferase (C14:1), encoded by PHODBB_00313. MetaNetX MNXR95397.
- Glycerol 3-phosphate + Tetradecanoyl-phosphate (n-C14:1) -> 1-tetradec-7-enoyl-sn-glycerol 3-phosphate + H+ + Phosphate in the cytosol. Acyl-phosphate:glycerol-3-phosphate acyltransferase (C14:1), no gene assigned. MetaNetX MNXR95871.
- 1-tetradec-7-enoyl-sn-glycerol 3-phosphate + Cis-tetradec-7-enoyl-[acyl-carrier protein] (n-C14:1) -> Acyl carrier protein + 1,2-ditetradec-7-enoyl-sn-glycerol 3-phosphate in the cytosol. 1-tetradec-7-enoyl-sn-glycerol 3-phosphate O-acyltransferase (n-C14:1) (EC 2.3.1.51), encoded by PHODBB_00706. MetaNetX MNXR95560.
- H+ + Palmitoyl-ACP (n-C16:0ACP) + Phosphate -> Acyl carrier protein + Hexadecanoyl-phosphate (n-C16:0) in the cytosol. Acyl-(acyl carrier protein):phosphate acyltransferase (C16:0), encoded by PHODBB_00313. MetaNetX MNXR95398.
- Glycerol 3-phosphate + Hexadecanoyl-phosphate (n-C16:0) -> 1-hexadecanoyl-sn-glycerol 3-phosphate + H+ + Phosphate in the cytosol. Acyl-phosphate:glycerol-3-phosphate acyltransferase (C16:0), no gene assigned. MetaNetX MNXR95872.
- 1-hexadecanoyl-sn-glycerol 3-phosphate + Palmitoyl-ACP (n-C16:0ACP) -> Acyl carrier protein + 1,2-dihexadecanoyl-sn-glycerol 3-phosphate in the cytosol. 1-hexadecanoyl-sn-glycerol 3-phosphate O-acyltransferase (n-C16:0) (EC 2.3.1.51), encoded by PHODBB_00056 or PHODBB_00706. MetaNetX MNXR95561.
- CTP + H+ + 1,2-dihexadecanoyl-sn-glycerol 3-phosphate -> CDP-1,2-dihexadecanoylglycerol + Diphosphate in the cytosol. CDP-diacylglycerol synthetase (n-C16:0) (EC 2.7.7.41), encoded by PHODBB_00652. MetaNetX MNXR97157.
- CDP-1,2-dihexadecanoylglycerol + Myo-Inositol -> CMP + H+ + Phosphatidyl 1D myo inositol in the cytosol. CDPPT160, encoded by PHODBB_01916. MetaNetX MNXR96560.
- CDP-1,2-dihexadecanoylglycerol + Glycerol 3-phosphate -> CMP + H+ + Phosphatidylglycerophosphate (dihexadecanoyl, n-C16:0) in the cytosol. Phosphatidylglycerol synthase (n-C16:0) (EC 2.7.8.5), encoded by PHODBB_00785. MetaNetX MNXR102592.
- H2O + Phosphatidylglycerophosphate (dihexadecanoyl, n-C16:0) -> Phosphatidylglycerol (dihexadecanoyl, n-C16:0) + Phosphate in the cytosol. Phosphatidylglycerol phosphate phosphatase (n-C16:0) (EC 3.1.3.27), encoded by PHODBB_03052. MetaNetX MNXR102563.
- CDP-1,2-dihexadecanoylglycerol + L-Serine -> CMP + H+ + Phosphatidylserine (dihexadecanoyl, n-C16:0) in the cytosol. Phosphatidylserine syntase (n-C16:0) (EC 2.7.8.8), no gene assigned. MetaNetX MNXR103269.
- H+ + Phosphatidylserine (dihexadecanoyl, n-C16:0) -> CO2 + Phosphatidylethanolamine (dihexadecanoyl, n-C16:0) in the cytosol. Phosphatidylserine decarboxylase (n-C16:0) (EC 4.1.1.65), no gene assigned. MetaNetX MNXR103232.
- H2O + 1,2-dihexadecanoyl-sn-glycerol 3-phosphate -> 1,2-Diacyl-sn-glycerol (dihexadecanoyl, n-C16:0) + Phosphate in the cytosol. Phosphatidate phosphatase (n-C16:0) (EC 3.1.3.4), encoded by PHODBB_03052. MetaNetX MNXR102350.
- 1,2-Diacyl-sn-glycerol (dihexadecanoyl, n-C16:0) + ATP -> ADP + H+ + 1,2-dihexadecanoyl-sn-glycerol 3-phosphate in the cytosol. Diacylglycerol kinase (n-C16:0) (EC 2.7.1.107), encoded by PHODBB_00432 or PHODBB_01626. MetaNetX MNXR97094.
- H+ + Cis-hexadec-9-enoyl-[acyl-carrier protein] (n-C16:1) + Phosphate -> Acyl carrier protein + Hexadecanoyl-phosphate (n-C16:1) in the cytosol. Acyl-(acyl carrier protein):phosphate acyltransferase (C16:1), encoded by PHODBB_00313. MetaNetX MNXR95399.
- Glycerol 3-phosphate + Hexadecanoyl-phosphate (n-C16:1) -> 1-hexadec-9-enoyl-sn-glycerol 3-phosphate + H+ + Phosphate in the cytosol. Acyl-phosphate:glycerol-3-phosphate acyltransferase (C16:1), no gene assigned. MetaNetX MNXR95873.
- 1-hexadec-9-enoyl-sn-glycerol 3-phosphate + Cis-hexadec-9-enoyl-[acyl-carrier protein] (n-C16:1) -> Acyl carrier protein + 1,2-dihexadec-9-enoyl-sn-glycerol 3-phosphate in the cytosol. 1-hexadec-7-enoyl-sn-glycerol 3-phosphate O-acyltransferase (n-C16:1) (EC 2.3.1.51), encoded by PHODBB_00706. MetaNetX MNXR95564.
- CTP + H+ + 1,2-dihexadec-9-enoyl-sn-glycerol 3-phosphate -> CDP-1,2-dihexadec-9-enoylglycerol + Diphosphate in the cytosol. CDP-diacylglycerol synthetase (n-C16:1) (EC 2.7.7.41), no gene assigned. MetaNetX MNXR97159.
- CDP-1,2-dihexadec-9-enoylglycerol + L-Serine -> CMP + H+ + Phosphatidylserine (dihexadec-9-enoyl, n-C16:1) in the cytosol. Phosphatidylserine syntase (n-C16:1) (EC 2.7.8.8), no gene assigned. MetaNetX MNXR103270.
- H+ + Phosphatidylserine (dihexadec-9-enoyl, n-C16:1) -> CO2 + Phosphatidylethanolamine (dihexadec-9enoyl, n-C16:1) in the cytosol. Phosphatidylserine decarboxylase (n-C16:1) (EC 4.1.1.65), no gene assigned. MetaNetX MNXR103233.
- H+ + Octadecanoyl-ACP (n-C18:0ACP) + Phosphate -> Acyl carrier protein + Octadecanoyl-phosphate (n-C18:0) in the cytosol. Acyl-(acyl carrier protein):phosphate acyltransferase (C18:0), encoded by PHODBB_00313. MetaNetX MNXR95400.
- Glycerol 3-phosphate + Octadecanoyl-phosphate (n-C18:0) -> 1-octadecanoyl-sn-glycerol 3-phosphate + H+ + Phosphate in the cytosol. Acyl-phosphate:glycerol-3-phosphate acyltransferase (C18:0), no gene assigned. MetaNetX MNXR95874.
- 1-octadecanoyl-sn-glycerol 3-phosphate + Octadecanoyl-ACP (n-C18:0ACP) -> Acyl carrier protein + 1,2-dioctadecanoyl-sn-glycerol 3-phosphate in the cytosol. 1-octadecanoyl-sn-glycerol 3-phosphate O-acyltransferase (n-C18:0) (EC 2.3.1.51), encoded by PHODBB_00706. MetaNetX MNXR95565.
- CTP + H+ + 1,2-dioctadecanoyl-sn-glycerol 3-phosphate -> CDP-1,2-dioctadecanoylglycerol + Diphosphate in the cytosol. CDP-diacylglycerol synthetase (n-C18:0) (EC 2.7.7.41), no gene assigned. MetaNetX MNXR97160.
- CDP-1,2-dioctadecanoylglycerol + L-Serine -> CMP + H+ + Phosphatidylserine (dioctadecanoyl, n-C18:0) in the cytosol. Phosphatidylserine syntase (n-C18:0) (EC 2.7.8.8), no gene assigned. MetaNetX MNXR103271.
- H+ + Phosphatidylserine (dioctadecanoyl, n-C18:0) -> CO2 + Phosphatidylethanolamine (dioctadecanoyl, n-C18:0) in the cytosol. Phosphatidylserine decarboxylase (n-C18:0) (EC 4.1.1.65), no gene assigned. MetaNetX MNXR103234.
- H2O + 1,2-dioctadecanoyl-sn-glycerol 3-phosphate -> 1,2-Diacyl-sn-glycerol (dioctadecanoyl, n-C18:0) + Phosphate in the cytosol. Phosphatidate phosphatase (n-C18:0), encoded by PHODBB_03052. MetaNetX MNXR102354.
- 1,2-Diacyl-sn-glycerol (dioctadecanoyl, n-C18:0) + ATP -> ADP + H+ + 1,2-dioctadecanoyl-sn-glycerol 3-phosphate in the cytosol. Diacylglycerol kinase (n-C18:0), no gene assigned. MetaNetX MNXR97098.
- H+ + Cis-octadec-11-enoyl-[acyl-carrier protein] (n-C18:1) + Phosphate -> Acyl carrier protein + Octadecanoyl-phosphate (n-C18:1) in the cytosol. Acyl-(acyl carrier protein):phosphate acyltransferase (C18:1), encoded by PHODBB_00313. MetaNetX MNXR95401.
- Glycerol 3-phosphate + Octadecanoyl-phosphate (n-C18:1) -> 1-octadec-11-enoyl-sn-glycerol 3-phosphate + H+ + Phosphate in the cytosol. Acyl-phosphate:glycerol-3-phosphate acyltransferase (C18:1), no gene assigned. MetaNetX MNXR95875.
- 1-octadec-11-enoyl-sn-glycerol 3-phosphate + Cis-octadec-11-enoyl-[acyl-carrier protein] (n-C18:1) -> Acyl carrier protein + 1,2-dioctadec-11-enoyl-sn-glycerol 3-phosphate in the cytosol. 1-octadec-7-enoyl-sn-glycerol 3-phosphate O-acyltransferase (n-C18:1) (EC 2.3.1.51), encoded by PHODBB_00706. MetaNetX MNXR95567.
- CTP + H+ + 1,2-dioctadec-11-enoyl-sn-glycerol 3-phosphate -> CDP-1,2-dioctadec-11-enoylglycerol + Diphosphate in the cytosol. CDP-diacylglycerol synthetase (n-C18:1) (EC 2.7.7.41), no gene assigned. MetaNetX MNXR97161.
- CDP-1,2-dioctadec-11-enoylglycerol + L-Serine -> CMP + H+ + Phosphatidylserine (dioctadec-11-enoyl, n-C18:1) in the cytosol. Phosphatidylserine syntase (n-C18:1) (EC 2.7.8.8), no gene assigned. MetaNetX MNXR103272.
- H+ + Phosphatidylserine (dioctadec-11-enoyl, n-C18:1) -> CO2 + Phosphatidylethanolamine (dioctadec-11-enoyl, n-C18:1) in the cytosol. Phosphatidylserine decarboxylase (n-C18:1) (EC 4.1.1.65), no gene assigned. MetaNetX MNXR103235.
- 1,2-Diacyl-sn-glycerol (dihexadec-9-enoyl, n-C16:1) + ATP -> ADP + H+ + 1,2-dihexadec-9-enoyl-sn-glycerol 3-phosphate in the cytosol. Diacylglycerol kinase (n-C16:1), no gene assigned. MetaNetX MNXR97097.
- Dihydroxyacetone phosphate + H+ + NADH <-> Glycerol 3-phosphate + NAD+ in the cytosol. Glycerol 3 phosphate dehydrogenase  NAD (EC 1.1.1.8, 1.1.1.94), encoded by PHODBB_00705. Rhea 11092, 11093; KEGG R00842; MetaNetX MNXR99876.
- Sn-Glycero-3-phosphocholine + H2O -> Choline + Glycerol 3-phosphate + H+ in the cytosol. Glycerophosphodiester phosphodiesterase (Glycerophosphocholine) (EC 3.1.4.2, 3.1.4.46), encoded by PHODBB_01315. Rhea 16061, 16062; KEGG R01030; MetaNetX MNXR100410.
- 2-tetradec-7-enoyl-sn-glycerol 3-phosphate + H2O -> Glycerol 3-phosphate + 2 H+ + Tetradecenoate (n-C14:1) in the cytosol. Lysophospholipase L2 (2-acylglycerophosphotidate, n-C14:1) (EC 3.1.1.5), no gene assigned. MetaNetX MNXR101164.
- 2-Acyl-sn-glycero-3-phosphoethanolamine (n-C14:1) + ATP + Tetradecenoate (n-C14:1) -> AMP + Phosphatidylethanolamine (ditetradec-7-enoyl, n-C14:1) + Diphosphate in the cytosol. 2-acyl-glycerophospho-ethanolamine acyltransferase (n-C14:1), encoded by PHODBB_03272. MetaNetX MNXR94759.
- 2-Acyl-sn-glycero-3-phosphoglycerol (n-C14:1) + ATP + Tetradecenoate (n-C14:1) -> AMP + Phosphatidylglycerol (ditetradec-7-enoyl, n-C14:1) + Diphosphate in the cytosol. 2-acyl-glycerophospho-glycerol acyltransferase (n-C14:1), encoded by PHODBB_03272. MetaNetX MNXR94773.
- 2-Acyl-sn-glycero-3-phosphoethanolamine (n-C16:0) + H2O -> Sn-Glycero-3-phosphoethanolamine + H+ + Hexadecanoate (n-C16:0) in the cytosol. Lysophospholipase L2 (2-acylglycerophosphoethanolamine, n-C16:0) (EC 3.1.1.5), encoded by PHODBB_02631. MetaNetX MNXR101186.
- Sn-Glycero-3-phosphoethanolamine + H2O -> Ethanolamine + Glycerol 3-phosphate + H+ in the cytosol. Glycerophosphodiester phosphodiesterase (Glycerophosphoethanolamine) (EC 3.1.4.2, 3.1.4.46), encoded by PHODBB_00566 or PHODBB_01315. Rhea 29319, 29320; KEGG R01470; MetaNetX MNXR100411.
- 2-Acyl-sn-glycero-3-phosphoethanolamine (n-C16:0) + ATP + Hexadecanoate (n-C16:0) -> AMP + Phosphatidylethanolamine (dihexadecanoyl, n-C16:0) + Diphosphate in the cytosol. 2-acyl-glycerophospho-ethanolamine acyltransferase (n-C16:0) (EC 2.3.1.40), encoded by PHODBB_03272. MetaNetX MNXR94760.
- 2-Acyl-sn-glycero-3-phosphoethanolamine (n-C18:0) + H2O -> Sn-Glycero-3-phosphoethanolamine + H+ + Octadecanoate (n-C18:0) in the cytosol. Lysophospholipase L2 (2-acylglycerophosphoethanolamine, n-C18:0) (EC 3.1.1.5), encoded by PHODBB_02613 or PHODBB_02631. MetaNetX MNXR101188.
- 2-Acyl-sn-glycero-3-phosphoethanolamine (n-C18:0) + ATP + Octadecanoate (n-C18:0) -> AMP + Phosphatidylethanolamine (dioctadecanoyl, n-C18:0) + Diphosphate in the cytosol. 2-acyl-glycerophospho-ethanolamine acyltransferase (n-C18:0) (EC 2.3.1.40), encoded by PHODBB_03272. MetaNetX MNXR94762.
- 2-Acyl-sn-glycero-3-phosphoglycerol (n-C18:0) + ATP + Octadecanoate (n-C18:0) -> AMP + Phosphatidylglycerol (dioctadecanoyl, n-C18:0) + Diphosphate in the cytosol. 2-acyl-glycerophospho-glycerol acyltransferase (n-C18:0), encoded by PHODBB_03272. MetaNetX MNXR94776.
- H2O + 1,2-dihexadec-9-enoyl-sn-glycerol 3-phosphate -> 1,2-Diacyl-sn-glycerol (dihexadec-9-enoyl, n-C16:1) + Phosphate in the periplasm. Phosphatidate phosphatase (periplasmic, n-C16:1), no gene assigned. MetaNetX MNXR102353.
- H2O + 1,2-dioctadecanoyl-sn-glycerol 3-phosphate -> 1,2-Diacyl-sn-glycerol (dioctadecanoyl, n-C18:0) + Phosphate in the periplasm. Phosphatidate phosphatase (periplasmic, n-C18:0), no gene assigned. MetaNetX MNXR102354.
- H2O + Phosphatidylglycerophosphate (dihexadecanoyl, n-C16:0) -> Phosphatidylglycerol (dihexadecanoyl, n-C16:0) + Phosphate in the periplasm. Phosphatidylglycerol phosphate phosphatase (periplasm, n-C16:0) (EC 3.1.3.27), no gene assigned. MetaNetX MNXR102563.
- 2 Phosphatidylglycerol (dihexadecanoyl, n-C16:0) <-> Cardiolipin (tetrahexadecanoyl, n-C16:0) + Glycerol in the periplasm. Cardiolipin synthase (periplasmic, n-C16:0), encoded by PHODBB_01628. MetaNetX MNXR96784.
- Cardiolipin (tetrahexadecanoyl, n-C16:0) + H2O -> H+ + 1,2-dihexadecanoyl-sn-glycerol 3-phosphate + Phosphatidylglycerol (dihexadecanoyl, n-C16:0) in the periplasm. Cardiolipin hydrolase (periplasm, n-C16:0), no gene assigned. MetaNetX MNXR96777.
- H2O + 1,2-dihexadecanoyl-sn-glycerol 3-phosphate -> 1,2-Diacyl-sn-glycerol (dihexadecanoyl, n-C16:0) + Phosphate in the periplasm. Phosphatidate phosphatase (periplasmic, n-C16:0) (EC 3.1.3.4), no gene assigned. MetaNetX MNXR102350.
- H2O + 1,2-ditetradec-7-enoyl-sn-glycerol 3-phosphate -> 2-tetradec-7-enoyl-sn-glycerol 3-phosphate + Tetradecenoate (n-C14:1) in the periplasm. Phospholipase A1 (phosphatidate, n-C14:1) (periplasm) (EC 3.1.1.32), no gene assigned. MetaNetX MNXR102969.
- H2O + Phosphatidylethanolamine (didodecanoyl, n-C12:0) -> 2-Acyl-sn-glycero-3-phosphoethanolamine (n-C12:0) + Dodecanoate (n-C12:0) + H+ in the periplasm. Phospholipase A1 (phosphatidylethanolamine, n-C12:0) (periplasm), no gene assigned. MetaNetX MNXR102974.
- H2O + Phosphatidylethanolamine (ditetradec-7-enoyl, n-C14:1) -> 2-Acyl-sn-glycero-3-phosphoethanolamine (n-C14:1) + H+ + Tetradecenoate (n-C14:1) in the periplasm. Phospholipase A1 (phosphatidylethanolamine, n-C14:1) (periplasm), no gene assigned. MetaNetX MNXR102976.
- H2O + Phosphatidylethanolamine (dihexadecanoyl, n-C16:0) -> 2-Acyl-sn-glycero-3-phosphoethanolamine (n-C16:0) + H+ + Hexadecanoate (n-C16:0) in the periplasm. Phospholipase A1 (phosphatidylethanolamine, n-C16:0) (periplasm) (EC 3.1.1.32), no gene assigned. MetaNetX MNXR102977.
- H2O + Phosphatidylethanolamine (dioctadecanoyl, n-C18:0) -> 2-Acyl-sn-glycero-3-phosphoethanolamine (n-C18:0) + H+ + Octadecanoate (n-C18:0) in the periplasm. Phospholipase A1 (phosphatidylethanolamine, n-C18:0) (periplasm) (EC 3.1.1.32), no gene assigned. MetaNetX MNXR102979.
- H2O + Phosphatidylglycerol (didodecanoyl, n-C12:0) -> 2-Acyl-sn-glycero-3-phosphoglycerol (n-C12:0) + Dodecanoate (n-C12:0) + H+ in the periplasm. Phospholipase A1 (phosphatidylglycerol, n-C12:0) (periplasm), no gene assigned. MetaNetX MNXR102981.
- H2O + Phosphatidylglycerol (ditetradecanoyl, n-C14:0) -> 2-Acyl-sn-glycero-3-phosphoglycerol (n-C14:0) + H+ + Tetradecanoate (n-C14:0) in the periplasm. Phospholipase A1 (phosphatidylglycerol, n-C14:0) (periplasm), no gene assigned. MetaNetX MNXR102982.
- H2O + Phosphatidylglycerol (ditetradec-7-enoyl, n-C14:1) -> 2-Acyl-sn-glycero-3-phosphoglycerol (n-C14:1) + H+ + Tetradecenoate (n-C14:1) in the periplasm. Phospholipase A1 (phosphatidylglycerol, n-C14:1) (periplasm), no gene assigned. MetaNetX MNXR102983.
- H2O + Phosphatidylglycerol (dihexadec-9-enoyl, n-C16:1) -> 2-Acyl-sn-glycero-3-phosphoglycerol (n-C16:1) + H+ + Hexadecenoate (n-C16:1) in the periplasm. Phospholipase A1 (phosphatidylglycerol, n-C16:1) (periplasm), no gene assigned. MetaNetX MNXR102985.
- H2O + Phosphatidylglycerol (dioctadecanoyl, n-C18:0) -> 2-Acyl-sn-glycero-3-phosphoglycerol (n-C18:0) + H+ + Octadecanoate (n-C18:0) in the periplasm. Phospholipase A1 (phosphatidylglycerol, n-C18:0) (periplasm), no gene assigned. MetaNetX MNXR102986.
- H2O + Phosphatidylglycerol (dioctadec-11-enoyl, n-C18:1) -> 2-Acyl-sn-glycero-3-phosphoglycerol (n-C18:1) + H+ + Octadecenoate (n-C18:1) in the periplasm. Phospholipase A1 (phosphatidylglycerol, n-C18:1) (periplasm), no gene assigned. MetaNetX MNXR102987.
- H2O + 1,2-didodecanoyl-sn-glycerol 3-phosphate -> 1-dodecanoyl-sn-glycerol 3-phosphate + Dodecanoate (n-C12:0) + H+ in the periplasm. Phospholipase A2 (phosphatidate, n-C12:0) (periplasm) (EC 3.1.1.4), no gene assigned. MetaNetX MNXR102989.
- 1-dodecanoyl-sn-glycerol 3-phosphate + H2O -> Dodecanoate (n-C12:0) + Glycerol 3-phosphate + H+ in the periplasm. Lysophospholipase L1 (2-acylglycerophosphotidate, n-C12:0) (periplasm) (EC 3.1.1.5), no gene assigned. MetaNetX MNXR101141.
- H2O + Phosphatidylethanolamine (dihexadec-9enoyl, n-C16:1) -> 1-Acyl-sn-glycero-3-phosphoethanolamine (n-C16:1) + H+ + Hexadecenoate (n-C16:1) in the periplasm. Phospholipase A2 (phosphatidylethanolamine, n-C16:1) (periplasm), no gene assigned. MetaNetX MNXR103000.
- 1-Acyl-sn-glycero-3-phosphoethanolamine (n-C16:1) + H2O -> Sn-Glycero-3-phosphoethanolamine + H+ + Hexadecenoate (n-C16:1) in the periplasm. Lysophospholipase L1 (2-acylglycerophosphoethanolamine, n-C16:1) (periplasm), encoded by PHODBB_01143. MetaNetX MNXR101152.
- H2O + Phosphatidylethanolamine (dioctadec-11-enoyl, n-C18:1) -> 1-Acyl-sn-glycero-3-phosphoethanolamine (n-C18:1) + H+ + Octadecenoate (n-C18:1) in the periplasm. Phospholipase A2 (phosphatidylethanolamine, n-C18:1) (periplasm), no gene assigned. MetaNetX MNXR103002.
- 1-Acyl-sn-glycero-3-phosphoethanolamine (n-C18:1) + H2O -> Sn-Glycero-3-phosphoethanolamine + H+ + Vaccenic acid in the periplasm. Lysophospholipase L1  2 acylglycerophosphoethanolamine  n C181   periplasm, encoded by PHODBB_01143.

Genes: PHODBB_03272, PHODBB_00313, PHODBB_00706, PHODBB_00056, PHODBB_01916, PHODBB_01628, PHODBB_00432, PHODBB_01626, PHODBB_00652, PHODBB_00705, PHODBB_01315, PHODBB_00566, PHODBB_01143, PHODBB_02631, PHODBB_02613, PHODBB_03052, PHODBB_00785

Subsystem: Glycerophospholipid metabolism